Path2Models BMID000000140307: Alanine, aspartate and glutamate metabolism
Organism: Streptococcus pneumoniae (strain ATCC BAA-255 / R6)
23 reactions and 39 genes.
The model assigns no subsystems; reactions are grouped by the KEGG pathway of their KEGG reaction, so a group may be only a fragment of its pathway. Arrows are two-way because the pipeline did not curate directions.

1. 5-phosphoribosylamine:diphosphate phospho-alpha-D-ribosyltransferase (glutamate-amidating), EC 2.4.2.14
   H2O + L-glutamine zwitterion + 5-phosphoribosyl diphosphate <-> diphosphate(3-) + 5-phosphonato-D-ribosylaminium(1-) + L-glutamate  (intracellular)
   Genes: spr0047 or MetaCyc_GJC8_54_MONOMER

2. hydrogen-carbonate:L-glutamine amido-ligase (ADP-forming, carbamate-phosphorylating), EC 6.3.5.5
   H2O + 2 ATP + L-glutamine zwitterion + bicarbonate <-> 2 H(+) + carbamoyl phosphate(2-) + 2 ADP + L-glutamate + phosphate  (intracellular)
   Genes: spr1153 or spr1154 or MetaCyc_GJC8_1165_MONOMER or MetaCyc_GJC8_1166_MONOMER

3. carbamoyl-phosphate:L-aspartate carbamoyltransferase, EC 2.1.3.2
   H(+) + N-carbamoyl-L-aspartate(2-) + phosphate <-> carbamoyl phosphate(2-) + L-aspartate(1-)  (intracellular)
   Genes: spr1155 or MetaCyc_GJC8_1167_MONOMER

4. IMP:L-aspartate ligase (GDP-forming), EC 6.3.4.4
   H(+) + IMP(2-) + L-aspartate(1-) + GTP <-> 2 H(+) + GDP(2-) + N(6)-(1,2-dicarboxylatoethyl)-AMP(4-) + phosphate  (intracellular)
   Genes: spr0021 or MetaCyc_GJC8_27_MONOMER

5. N6-(1,2-dicarboxyethyl)AMP AMP-lyase (fumarate-forming), EC 4.3.2.2
   AMP + fumarate(2-) <-> N(6)-(1,2-dicarboxylatoethyl)-AMP(4-)  (intracellular)
   Genes: spr0056 or MetaCyc_GJC8_63_MONOMER

6. L-aspartate:ammonia ligase (AMP-forming), EC 6.3.1.1, 6.3.5.4
   H(+) + diphosphate(3-) + AMP + L-asparagine zwitterion <-> NH4(+) + ATP + L-aspartate(1-)  (intracellular)
   Genes: spr1785 or spr1812 or MetaCyc_GJC8_1822_MONOMER

7. L-Asparagine amidohydrolase, EC 3.5.1.1, 3.5.1.38, 3.5.5.4
   NH4(+) + L-aspartate(1-) <-> L-asparagine zwitterion + H2O  (intracellular)
   Genes: spr1812 or spr1785 or MetaCyc_GJC8_1849_MONOMER

8. L-aspartate:L-glutamine amido-ligase (AMP-forming), EC 6.3.5.4
   H2O + ATP + L-glutamine zwitterion + L-aspartate(1-) <-> H(+) + diphosphate(3-) + AMP + L-asparagine zwitterion + L-glutamate  (intracellular)
   Genes: spr1785 or spr1812

9. L-Alanine:2-oxoglutarate aminotransferase, EC 2.6.1.2
   pyruvate + L-glutamate <-> 2-oxoglutarate + L-alanine zwitterion  (intracellular)
   Genes: spr1808 or spr0852 or spr0853 or spr0854 or MetaCyc_GJC8_1845_MONOMER

10. L-Glutamate:NADP+ oxidoreductase (deaminating), EC 1.4.1.13, 1.4.1.2, 1.4.1.3, 1.4.1.4
   H2O + NADP(+) + L-glutamate <-> H(+) + NH4(+) + 2-oxoglutarate + NADPH  (intracellular)
   Genes: spr1181 or MetaCyc_GJC8_1194_MONOMER

11. L-glutamate:NAD+ oxidoreductase (deaminating), EC 1.4.1.2, 1.4.1.3, 1.4.1.4
   H2O + NAD(+) + L-glutamate <-> H(+) + NADH(2-) + NH4(+) + 2-oxoglutarate  (intracellular)
   Genes: spr1181

12. L-glutamate:NAD+ oxidoreductase (transaminating), EC 1.4.1.14
   H(+) + NADH(2-) + 2-oxoglutarate + L-glutamine zwitterion <-> NAD(+) + 2 L-glutamate  (intracellular)
   Genes: spr1181

13. L-Glutamate:ammonia ligase (ADP-forming), EC 6.3.1.2
   H(+) + L-glutamine zwitterion + ADP + phosphate <-> NH4(+) + ATP + L-glutamate  (intracellular)
   Genes: spr0444 or MetaCyc_GJC8_452_MONOMER

14. L-glutamine:D-fructose-6-phosphate isomerase (deaminating), EC 2.6.1.16
   L-glutamine zwitterion + beta-D-fructofuranose 6-phosphate(2-) <-> 2-ammonio-2-deoxy-D-glucopyranose 6-phosphate(1-) + L-glutamate  (intracellular)
   Genes: spr0245 or spr1272 or MetaCyc_GJC8_252_MONOMER

15. L-Glutamine amidohydrolase, EC 1.4.1.13, 1.4.7.1, 3.5.1.2, 3.5.1.38, 4.3.3.6, 6.3.5.4, 6.3.5.5
   H2O + L-glutamine zwitterion <-> NH4(+) + L-glutamate  (intracellular)
   Genes: spr0444 or MetaCyc_GJC8_1335_MONOMER or MetaCyc_GJC8_1165_MONOMER or MetaCyc_GJC8_1166_MONOMER

16. L-Glutamate:NADP+ oxidoreductase (transaminating), EC 1.4.1.13
   H(+) + 2-oxoglutarate + L-glutamine zwitterion + NADPH <-> NADP(+) + 2 L-glutamate  (intracellular)
   Genes: spr1181

17. L-Aspartate:2-oxoglutarate aminotransferase, EC 2.6.1.1
   oxaloacetate + L-glutamate <-> 2-oxoglutarate + L-aspartate(1-)  (intracellular)
   Genes: spr1808 or MetaCyc_GJC8_42_MONOMER or MetaCyc_GJC8_1412_MONOMER

18. L-Citrulline:L-aspartate ligase (AMP-forming), EC 6.3.4.5
   H(+) + diphosphate(3-) + AMP + (N(omega)-L-arginino)succinate(1-) <-> L-citrulline zwitterion + ATP + L-aspartate(1-)  (intracellular)
   Genes: spr0102 or MetaCyc_GJC8_109_MONOMER

19. L-alanine:oxaloacetate aminotransferase, EC 2.6.1.12
   pyruvate + L-aspartate(1-) <-> L-alanine zwitterion + oxaloacetate  (intracellular)
   Genes: spr0852 or spr0853 or spr0854 or spr1808

20. L-Alanine:NAD+ oxidoreductase (deaminating), EC 1.4.1.1
   H2O + L-alanine zwitterion + NAD(+) <-> H(+) + NADH(2-) + NH4(+) + pyruvate  (intracellular)
   Genes: spr0852 or spr0853 or spr0854 or spr1808 or MetaCyc_GJC8_863_MONOMER or MetaCyc_GJC8_864_MONOMER or MetaCyc_GJC8_865_MONOMER

21. Carbon-dioxide:ammonia ligase (ADP-forming,carbamate-phosphorylating), EC 6.3.4.16
   3 H(+) + carbamoyl phosphate(2-) + 2 ADP + phosphate <-> CO(2) + NH4(+) + H2O + 2 ATP  (intracellular)
   Genes: spr1958

22. L-Alanine:glyoxylate aminotransferase, EC 2.6.1.44
   pyruvate + glycine <-> L-alanine zwitterion + glyoxylate  (intracellular)
   Genes: spr0852 or spr0853 or spr0854 or spr1808

23. 2-(Nomega-L-arginino)succinate arginine-lyase (fumarate-forming), EC 4.3.2.1
   L-argininium(1+) + fumarate(2-) <-> (N(omega)-L-arginino)succinate(1-)  (intracellular)
   Genes: spr0103 or MetaCyc_GJC8_110_MONOMER